Gut microbiome atlas model msp_0482: Transport
Organism: Mitsuokella multacida (metagenomic species pangenome msp_0482)
169 reactions.
The model file names no subsystems; reactions are grouped by the subsystem or pathway that their identifiers have in BiGG, VMH, KEGG or MetaCyc, so a group may be only a fragment of its pathway.

reaction | equation | compartment | EC | gene rule | PMID
rxn13687: cytochrome-c peroxidase | 2 Cytochrome c2+ [cytosol] + 2 H+ [extracellular] + H2O2 [extracellular] → 2 Cytochrome c3+ [cytosol] + 2 H2O [extracellular] | several | 1.11.1.5 | - | -
t_Cl | Cl- [boundary] ⇌ Cl- [cytosol] | several | - | - | -
t_Sulfate | Sulfate [boundary] ⇌ Sulfate [cytosol] | several | - | - | -
t_Cu2+ | Cu2+ [boundary] ⇌ Cu2+ [cytosol] | several | - | - | -
t_Mg | Mg [boundary] ⇌ Mg [cytosol] | several | - | - | -
t_Ca2+ | Ca2+ [boundary] ⇌ Ca2+ [cytosol] | several | - | - | -
t_NH3 | NH3 [boundary] ⇌ NH3 [cytosol] | several | - | - | -
t_H2O | H2O [boundary] ⇌ H2O [cytosol] | several | - | - | -
t_Biomass | Biomass [boundary] ⇌ Biomass [cytosol] | several | - | - | -
t_D-Lactate | D-Lactate [boundary] ⇌ D-Lactate [cytosol] | several | - | - | -
t_Ethanol | Ethanol [boundary] ⇌ Ethanol [cytosol] | several | - | - | -
t_Formate | Formate [boundary] ⇌ Formate [cytosol] | several | - | - | -
t_H2 | H2 [boundary] ⇌ H2 [cytosol] | several | - | - | -
t_L-Lactate | L-Lactate [boundary] ⇌ L-Lactate [cytosol] | several | - | - | -
t_Nitrite | Nitrite [boundary] ⇌ Nitrite [cytosol] | several | - | - | -
t_Phosphate | Phosphate [boundary] ⇌ Phosphate [cytosol] | several | - | - | -
t_O2 | O2 [boundary] ⇌ O2 [cytosol] | several | - | - | -
t_D-Glucose | D-Glucose [boundary] ⇌ D-Glucose [cytosol] | several | - | - | -
t_CO2 | CO2 [boundary] ⇌ CO2 [cytosol] | several | - | - | -
t_Acetate | Acetate [boundary] ⇌ Acetate [cytosol] | several | - | - | -
t_Succinate | Succinate [boundary] ⇌ Succinate [cytosol] | several | - | - | -
t_(S,S)-2,3-Butanediol | (S,S)-2,3-Butanediol [boundary] ⇌ (S,S)-2,3-Butanediol [cytosol] | several | - | - | -
t_BDOH | BDOH [boundary] ⇌ BDOH [cytosol] | several | - | - | -
t_H2S | H2S [boundary] ⇌ H2S [cytosol] | several | - | - | -
t_Fe2 | Fe2+ [boundary] ⇌ Fe2+ [cytosol] | several | - | - | -
t_fe3 | fe3 [boundary] ⇌ fe3 [cytosol] | several | - | - | -
t_Acetaldehyde | Acetaldehyde [boundary] ⇌ Acetaldehyde [cytosol] | several | - | - | -
t_Adenosine | Adenosine [boundary] ⇌ Adenosine [cytosol] | several | - | - | -
t_Allantoin | Allantoin [boundary] ⇌ Allantoin [cytosol] | several | - | - | -
t_AMP | AMP [boundary] ⇌ AMP [cytosol] | several | - | - | -
t_Amylotriose | Amylotriose [boundary] ⇌ Amylotriose [cytosol] | several | - | - | -
t_BIOT | BIOT [boundary] ⇌ BIOT [cytosol] | several | - | - | -
t_Choline | Choline [boundary] ⇌ Choline [cytosol] | several | - | - | -
t_Cytidine | Cytidine [boundary] ⇌ Cytidine [cytosol] | several | - | - | -
t_Cytosine | Cytosine [boundary] ⇌ Cytosine [cytosol] | several | - | - | -
t_DAlanine | D-Alanine [boundary] ⇌ D-Alanine [cytosol] | several | - | - | -
t_Deoxyadenosine | Deoxyadenosine [boundary] ⇌ Deoxyadenosine [cytosol] | several | - | - | -
t_Deoxycytidine | Deoxycytidine [boundary] ⇌ Deoxycytidine [cytosol] | several | - | - | -
t_Deoxyguanosine | Deoxyguanosine [boundary] ⇌ Deoxyguanosine [cytosol] | several | - | - | -
t_Deoxyinosine | Deoxyinosine [boundary] ⇌ Deoxyinosine [cytosol] | several | - | - | -
t_Deoxyuridine | Deoxyuridine [boundary] ⇌ Deoxyuridine [cytosol] | several | - | - | -
t_DRibose | D-Ribose [boundary] ⇌ D-Ribose [cytosol] | several | - | - | -
t_DSerine | D-Serine [boundary] ⇌ D-Serine [cytosol] | several | - | - | -
t_GLUM | GLUM [boundary] ⇌ GLUM [cytosol] | several | - | - | -
t_Glycerol | Glycerol [boundary] ⇌ Glycerol [cytosol] | several | - | - | -
t_GSH | GSH [boundary] ⇌ GSH [cytosol] | several | - | - | -
t_Guanine | Guanine [boundary] ⇌ Guanine [cytosol] | several | - | - | -
t_H2S2O3 | H2S2O3 [boundary] ⇌ H2S2O3 [cytosol] | several | - | - | -
t_Heme | Heme [boundary] ⇌ Heme [cytosol] | several | - | - | -
t_Homocysteine | Homocysteine [boundary] ⇌ Homocysteine [cytosol] | several | - | - | -
t_HYXN | HYXN [boundary] ⇌ HYXN [cytosol] | several | - | - | -
t_Inosine | Inosine [boundary] ⇌ Inosine [cytosol] | several | - | - | -
t_LACT | LACT [boundary] ⇌ LACT [cytosol] | several | - | - | -
t_LAlanine | L-Alanine [boundary] ⇌ L-Alanine [cytosol] | several | - | - | -
t_LArabinose | L-Arabinose [boundary] ⇌ L-Arabinose [cytosol] | several | - | - | -
t_LArginine | L-Arginine [boundary] ⇌ L-Arginine [cytosol] | several | - | - | -
t_LAsparagine | L-Asparagine [boundary] ⇌ L-Asparagine [cytosol] | several | - | - | -
t_LAspartate | L-Aspartate [boundary] ⇌ L-Aspartate [cytosol] | several | - | - | -
t_LCysteine | L-Cysteine [boundary] ⇌ L-Cysteine [cytosol] | several | - | - | -
t_LGlutamate | L-Glutamate [boundary] ⇌ L-Glutamate [cytosol] | several | - | - | -
t_LGlutamine | L-Glutamine [boundary] ⇌ L-Glutamine [cytosol] | several | - | - | -
t_LHistidine | L-Histidine [boundary] ⇌ L-Histidine [cytosol] | several | - | - | -
t_LInositol | L-Inositol [boundary] ⇌ L-Inositol [cytosol] | several | - | - | -
t_LIsoleucine | L-Isoleucine [boundary] ⇌ L-Isoleucine [cytosol] | several | - | - | -
t_LLeucine | L-Leucine [boundary] ⇌ L-Leucine [cytosol] | several | - | - | -
t_LLysine | L-Lysine [boundary] ⇌ L-Lysine [cytosol] | several | - | - | -
t_LMethionine | L-Methionine [boundary] ⇌ L-Methionine [cytosol] | several | - | - | -
t_LPhenylalanine | L-Phenylalanine [boundary] ⇌ L-Phenylalanine [cytosol] | several | - | - | -
t_LThreonine | L-Threonine [boundary] ⇌ L-Threonine [cytosol] | several | - | - | -
t_LTryptophan | L-Tryptophan [boundary] ⇌ L-Tryptophan [cytosol] | several | - | - | -
t_LTyrosine | L-Tyrosine [boundary] ⇌ L-Tyrosine [cytosol] | several | - | - | -
t_LValine | L-Valine [boundary] ⇌ L-Valine [cytosol] | several | - | - | -
t_Maltose | Maltose [boundary] ⇌ Maltose [cytosol] | several | - | - | -
t_Niacin | Niacin [boundary] ⇌ Niacin [cytosol] | several | - | - | -
t_Ornithine | Ornithine [boundary] ⇌ Ornithine [cytosol] | several | - | - | -
t_PPi | PPi [boundary] ⇌ PPi [cytosol] | several | - | - | -
t_Pyridoxol | Pyridoxol [boundary] ⇌ Pyridoxol [cytosol] | several | - | - | -
t_XAN | XAN [boundary] ⇌ XAN [cytosol] | several | - | - | -
t_1,3Propanediol | 1,3-Propanediol [boundary] ⇌ 1,3-Propanediol [cytosol] | several | - | - | -
t_5Deoxyadenosine | 5'-Deoxyadenosine [boundary] ⇌ 5'-Deoxyadenosine [cytosol] | several | - | - | -
t_Acetoacetate | Acetoacetate [boundary] ⇌ Acetoacetate [cytosol] | several | - | - | -
t_Calomide | Calomide [boundary] ⇌ Calomide [cytosol] | several | - | - | -
t_Cbl | Cbl [boundary] ⇌ Cbl [cytosol] | several | - | - | -
t_Citrate | Citrate [boundary] ⇌ Citrate [cytosol] | several | - | - | -
t_CysGly | Cys-Gly [boundary] ⇌ Cys-Gly [cytosol] | several | - | - | -
t_Dulcose | Dulcose [boundary] ⇌ Dulcose [cytosol] | several | - | - | -
t_Glycine | Glycine [boundary] ⇌ Glycine [cytosol] | several | - | - | -
t_Glycolaldehyde | Glycolaldehyde [boundary] ⇌ Glycolaldehyde [cytosol] | several | - | - | -
t_LProline | L-Proline [boundary] ⇌ L-Proline [cytosol] | several | - | - | -
t_Maltohexaose | Maltohexaose [boundary] ⇌ Maltohexaose [cytosol] | several | - | - | -
t_Methanol | Methanol [boundary] ⇌ Methanol [cytosol] | several | - | - | -
t_NAcetylDglucosamine | N-Acetyl-D-glucosamine [boundary] ⇌ N-Acetyl-D-glucosamine [cytosol] | several | - | - | -
t_PM | PM [boundary] ⇌ PM [cytosol] | several | - | - | -
t_Putrescine | Putrescine [boundary] ⇌ Putrescine [cytosol] | several | - | - | -
t_Pyridoxal | Pyridoxal [boundary] ⇌ Pyridoxal [cytosol] | several | - | - | -
t_Riboflavin | Riboflavin [boundary] ⇌ Riboflavin [cytosol] | several | - | - | -
t_Sorbitol | Sorbitol [boundary] ⇌ Sorbitol [cytosol] | several | - | - | -
t_Spermidine | Spermidine [boundary] ⇌ Spermidine [cytosol] | several | - | - | -
t_Sucrose | Sucrose [boundary] ⇌ Sucrose [cytosol] | several | - | - | -
t_Thiamin | Thiamin [boundary] ⇌ Thiamin [cytosol] | several | - | - | -
t_Thymidine | Thymidine [boundary] ⇌ Thymidine [cytosol] | several | - | - | -
t_Thyminose | Thyminose [boundary] ⇌ Thyminose [cytosol] | several | - | - | -
t_TRHL | TRHL [boundary] ⇌ TRHL [cytosol] | several | - | - | -
t_Uracil | Uracil [boundary] ⇌ Uracil [cytosol] | several | - | - | -
t_Uridine | Uridine [boundary] ⇌ Uridine [cytosol] | several | - | - | -
t_Mn2+ | Mn2+ [boundary] ⇌ Mn2+ [cytosol] | several | - | - | -
t_Formaldehyde | Formaldehyde [boundary] ⇌ Formaldehyde [cytosol] | several | - | - | -
t_Fumarate | Fumarate [boundary] ⇌ Fumarate [cytosol] | several | - | - | -
t_Oxidized glutathione | Oxidized glutathione [boundary] ⇌ Oxidized glutathione [cytosol] | several | - | - | -
t_Adenine | Adenine [boundary] ⇌ Adenine [cytosol] | several | - | - | -
t_Nicotinamide | Nicotinamide [boundary] ⇌ Nicotinamide [cytosol] | several | - | - | -
t_4-Hydroxybenzoate | 4-Hydroxybenzoate [boundary] ⇌ 4-Hydroxybenzoate [cytosol] | several | - | - | -
t_Co2+ | Co2+ [boundary] ⇌ Co2+ [cytosol] | several | - | - | -
t_D-Glutamate | D-Glutamate [boundary] ⇌ D-Glutamate [cytosol] | several | - | - | -
t_Nitrate | Nitrate [boundary] ⇌ Nitrate [cytosol] | several | - | - | -
t_Chorismate | Chorismate [boundary] ⇌ Chorismate [cytosol] | several | - | - | -
t_Folate | Folate [boundary] ⇌ Folate [cytosol] | several | - | - | -
t_N-Acetyl-D-mannosamine | N-Acetyl-D-mannosamine [boundary] ⇌ N-Acetyl-D-mannosamine [cytosol] | several | - | - | -
t_Siroheme | Siroheme [boundary] ⇌ Siroheme [cytosol] | several | - | - | -
t_Selenate | Selenate [boundary] ⇌ Selenate [cytosol] | several | - | - | -
t_Menaquinone 7 | Menaquinone 7 [boundary] ⇌ Menaquinone 7 [cytosol] | several | - | - | -
rxn13727: NADH dehydrogenase (menaquinone-7 & 4 protons) | NADH [cytosol] + 5 H+ [cytosol] + Menaquinone 7 [cytosol] → NAD [cytosol] + mql7 [cytosol] + 4 H+ [extracellularC] | several | 1.6.5.3 | - | -
rxn13735: Nitrite Reductase | 3 mql7 [cytosol] + 2 H+ [extracellular] + Nitrite [extracellular] → 3 Menaquinone 7 [cytosol] + NH3 [extracellular] + 2 H2O [extracellular] | several | 1.7.2.2 | - | -
rxn12665: NADH dehydrogenase (Menaquinone 7 & 2 protons) | NADH [cytosol] + 3 H+ [cytosol] + Menaquinone 7 [cytosol] → NAD [cytosol] + mql7 [cytosol] + 2 H+ [extracellularC] | several | - | - | -
t_2-Demethylmenaquinone 8 | 2-Demethylmenaquinone 8 [boundary] ⇌ 2-Demethylmenaquinone 8 [cytosol] | several | - | - | -
rxn08974: NADH dehydrogenase (demethylmenaquinone-8 & 3 protons) (periplasm) | NADH [cytosol] + 2-Demethylmenaquinone 8 [cytosol] + H+ [extracellularC] → NAD [cytosol] + 2-Demethylmenaquinol 8 [cytosol] | several | 1.6.5.3 | - | -
rxn10124: NADH dehydrogenase (demethylmenaquinone-8 & 2.8 protons) | NADH [cytosol] + 3.8 H+ [cytosol] + 2-Demethylmenaquinone 8 [cytosol] → NAD [cytosol] + 2-Demethylmenaquinol 8 [cytosol] + 2.8 H+ [extracellularC] | several | 1.6.5.3 | - | -
t_Menaquinone 8 | Menaquinone 8 [boundary] ⇌ Menaquinone 8 [cytosol] | several | - | - | -
rxn08973: NADH dehydrogenase (menaquinone-8 & 3 protons) (periplasm) | NADH [cytosol] + 4 H+ [cytosol] + Menaquinone 8 [cytosol] → NAD [cytosol] + Menaquinol 8 [cytosol] + 3 H+ [extracellularC] | several | 1.6.5.3 | - | -
rxn10123: NADH dehydrogenase (menaquinone-8 & 2 protons) | NADH [cytosol] + 3 H+ [cytosol] + Menaquinone 8 [cytosol] → NAD [cytosol] + Menaquinol 8 [cytosol] + 2 H+ [extracellularC] | several | 1.6.5.3 | - | -
t_Ubiquinone-8 | Ubiquinone-8 [boundary] ⇌ Ubiquinone-8 [cytosol] | several | - | - | -
t_2-Oxobutyrate | 2-Oxobutyrate [boundary] ⇌ 2-Oxobutyrate [cytosol] | several | - | - | -
t_3MOP | 3MOP [boundary] ⇌ 3MOP [cytosol] | several | - | - | -
t_ABEE | ABEE [boundary] ⇌ ABEE [cytosol] | several | - | - | -
t_Neu5Ac | Neu5Ac [boundary] ⇌ Neu5Ac [cytosol] | several | - | - | -
t_Glycerol-3-phosphate | Glycerol-3-phosphate [boundary] ⇌ Glycerol-3-phosphate [cytosol] | several | - | - | -
t_H+ | H+ [boundary] ⇌ H+ [cytosol] | several | - | - | -
t_indol | indol [boundary] ⇌ indol [cytosol] | several | - | - | -
t_Nicotinamide ribonucleotide | Nicotinamide ribonucleotide [boundary] ⇌ Nicotinamide ribonucleotide [cytosol] | several | - | - | -
t_PAN | PAN [boundary] ⇌ PAN [cytosol] | several | - | - | -
t_Pyridoxal phosphate | Pyridoxal phosphate [boundary] ⇌ Pyridoxal phosphate [cytosol] | several | - | - | -
t_Zn2+ | Zn2+ [boundary] ⇌ Zn2+ [cytosol] | several | - | - | -
t_1,2-Diacyl-sn-glycerol dioctadecanoyl | 1,2-Diacyl-sn-glycerol dioctadecanoyl [boundary] ⇌ 1,2-Diacyl-sn-glycerol dioctadecanoyl [cytosol] | several | - | - | -
t_meso-2,6-Diaminopimelate | meso-2,6-Diaminopimelate [boundary] ⇌ meso-2,6-Diaminopimelate [cytosol] | several | - | - | -
t_L-Serine | L-Serine [boundary] ⇌ L-Serine [cytosol] | several | - | - | -
t_D-Fructose | D-Fructose [boundary] ⇌ D-Fructose [cytosol] | several | - | - | -
t_D-Mannose | D-Mannose [boundary] ⇌ D-Mannose [cytosol] | several | - | - | -
t_L-Rhamnose | L-Rhamnose [boundary] ⇌ L-Rhamnose [cytosol] | several | - | - | -
t_beta D-Galactose | beta D-Galactose [boundary] ⇌ beta D-Galactose [cytosol] | several | - | - | -
t_L-Fucose | L-Fucose [boundary] ⇌ L-Fucose [cytosol] | several | - | - | -
t_Arabinan | Arabinan [boundary] ⇌ Arabinan [cytosol] | several | - | - | -
t_Starch | Starch [boundary] ⇌ Starch [cytosol] | several | - | - | -
t_octanoate | octanoate [boundary] ⇌ octanoate [cytosol] | several | - | - | -
t_Melibiose | Melibiose [boundary] ⇌ Melibiose [cytosol] | several | - | - | -
t_Linolenate | Linolenate [boundary] ⇌ Linolenate [cytosol] | several | - | - | -
t_Amylose | Amylose [boundary] ⇌ Amylose [cytosol] | several | - | - | -
t_Linoleate | Linoleate [boundary] ⇌ Linoleate [cytosol] | several | - | - | -
t_Raffinose_Melitose | Melitose [boundary] ⇌ Melitose [cytosol] | several | - | - | -
t_Isovaleric_acid | Isovaleric acid [boundary] ⇌ Isovaleric acid [cytosol] | several | - | - | -
t_H2O2 | H2O2 [boundary] ⇌ H2O2 [cytosol] | several | - | - | -
t_Nitric_oxide | NO [boundary] ⇌ NO [cytosol] | several | - | - | -
rxn08972: NADH dehydrogenase (ubiquinone-8 & 3 protons) (periplasm) | NADH [cytosol] + 4 H+ [cytosol] + Ubiquinone-8 [cytosol] → NAD [cytosol] + Ubiquinol-8 [cytosol] + 3 H+ [extracellularC] | several | 1.6.5.3 | - | -
rxn06111: NADH:ubiquinone oxidoreductase | QH2 [cytosol] → Q [cytosol] + 2 H+ [extracellularC] | several | 1.6.5.3, 1.6.99.3 | - | -
rxn13726: NADH dehydrogenase (ubiquinone-8 & 4 protons) | NADH [cytosol] + 5 H+ [cytosol] + Ubiquinone-8 [cytosol] → NAD [cytosol] + Ubiquinol-8 [cytosol] + 4 H+ [extracellularC] | several | 1.6.5.3 | - | -
rxn10122: NADH dehydrogenase (ubiquinone-8 & 3.5 protons) | NADH [cytosol] + 4.5 H+ [cytosol] + Ubiquinone-8 [cytosol] → NAD [cytosol] + Ubiquinol-8 [cytosol] + 3.5 H+ [extracellularC] | several | 1.6.5.3 | - | -
t_Sulfite | Sulfite [boundary] ⇌ Sulfite [cytosol] | several | - | - | -
t_Nitrogen | N2 [boundary] ⇌ N2 [cytosol] | several | - | - | -
rxn13734: Nitrite Reductase | 3 methymenaquinol 7 [cytosol] + 2 H+ [extracellular] + Nitrite [extracellular] → 3 methylmenaquinone 7 [cytosol] + NH3 [extracellular] + 2 H2O [extracellular] | several | 1.7.2.2 | - | -
rxn13729: NADH dehydrogenase (methylmenaquinone-7 & 4 protons) | NADH [cytosol] + 5 H+ [cytosol] + methylmenaquinone 7 [cytosol] → NAD [cytosol] + methymenaquinol 7 [cytosol] + 4 H+ [extracellularC] | several | 1.6.5.3 | - | -